# Homologous recombination - Chlamydia trachomatis A/7249
KEGG pathway ctrz03440
Organism: Chlamydia trachomatis A/7249 (Prokaryotes > Bacteria > Chlamydiota > Chlamydia)
Derived from the reference map by orthology, which does not show that the pathway is active here.
Class: Genetic Information Processing > Replication and repair

[Genes]
  A7249_00479: ssDNA exonuclease RecJ [K07462; EC 3.1.-.-]
  A7249_00046: single-stranded DNA-binding protein [K03111]
  A7249_00078: recombination protein F [K03629]
  A7249_00504: DNA repair protein RecO [K03584]
  A7249_00256: recombination protein RecR [K06187]
  A7249_00695: recombinase A [K03553]
  A7249_00539: Holliday junction DNA helicase RuvA [K03550]
  A7249_00042: Holliday junction DNA helicase RuvB [K03551; EC 5.6.2.4]
  A7249_00540: Holliday junction resolvase [K01159; EC 3.1.21.10]
  A7249_00684: exonuclease V subunit beta [K03582; EC 3.1.11.5]
  A7249_00685: Exonuclease V gamma subunit [K03583; EC 3.1.11.5]
  A7249_00697: exonuclease V subunit alpha [K03581; EC 3.1.11.5]
  A7249_00035: exonuclease V subunit alpha [K03581; EC 3.1.11.5]
  A7249_00585: DNA polymerase III subunit alpha [K02337; EC 2.7.7.7]
  A7249_00079: DNA polymerase III subunit beta [K02338; EC 2.7.7.7]
  A7249_00199: DNA polymerase III subunit delta' [K02343; EC 2.7.7.7]
  A7249_00355: DNA polymerase III subunits gamma and tau [K02343; EC 2.7.7.7]
  A7249_00049: hypothetical protein [K02340; EC 2.7.7.7]
  A7249_00277: DNA polymerase III subunit epsilon [K02342; EC 2.7.7.7]
  A7249_00575: DNA polymerase III subunit epsilon [K02342; EC 2.7.7.7]
  A7249_00838: primosome assembly protein PriA [K04066; EC 5.6.2.4]
